Arachidonic acid metabolism in Homo sapiens
Subsystem of Th1_Cell_SpecificModel (HelikarLab/COMO), a genome-scale metabolic model of Homo sapiens. It holds 20 reactions and 13 genes.

1. Glutathione Peroxidase (HMR_0960), EC 1.11.1.9
   5(S)-Hydroperoxyeicosatetraenoic Acid + 2 Reduced Glutathione → 5-Hydroxyeicosatetraenoate + Glutathione Disulfide (Oxidized Glutathione) + H2O  (cytoplasm)
   Genes: GPX7 or PRDX6 or GPX8 or GPX4 or GPX2 or GPX6 or GPX3 or GPX5 or GPX1

2. Arachidonate 5-Lipoxygenase (RE3475C), EC 1.13.11.34
   2 5-Hydroxyeicosatetraenoate + Oxygen → 2 5,15-Dihydroxyeicosatetraenoic Acid  (cytoplasm)

3. Carbonyl Reductase (NADPH) (RE3476C), EC 1.1.1.184
   5-Hydroxyeicosatetraenoate + NADP+ ⇌ 5-Oxo-(6E,8Z,11Z,14Z)-Eicosatetraenoic Acid + H+ + NADPH  (cytoplasm)
   Genes: CBR3 or CBR1

4. HMR 0979 (HMR_0979), EC 1.14.14.1
   2 5-Oxo-(6E,8Z,11Z,14Z)-Eicosatetraenoic Acid + Oxygen ⇌ 2 5-Oxo-6-Trans-Leukotriene B4  (cytoplasm)

5. Glutathione Peroxidase (HMR_0963), EC 1.11.1.9
   5(S)-Hydroperoxyeicosatetraenoic Acid + 2 Reduced Glutathione → 5-Hydroxyeicosatetraenoate + Glutathione Disulfide (Oxidized Glutathione) + H2O  (mitochondrion)
   Genes: GPX7 or PRDX6 or GPX8 or GPX4 or GPX2 or GPX6 or GPX3 or GPX5 or GPX1

6. Carbonyl Reductase (NADPH) (RE3476M), EC 1.1.1.184
   5-Hydroxyeicosatetraenoate + NADP+ ⇌ 5-Oxo-(6E,8Z,11Z,14Z)-Eicosatetraenoic Acid + H+ + NADPH  (mitochondrion)
   Genes: DHRS4

7. Arachidonate 12-Lipoxygenase (RE3526M), EC 1.13.11.31
   2 5-Oxo-(6E,8Z,11Z,14Z)-Eicosatetraenoic Acid + Oxygen → 2 5-Oxo-12(S)-Hydroxy-Eicosa-6E,8Z,10E,14Z-Tetraenoate  (mitochondrion)

8. Carbonyl Reductase (NADPH) (RE3470M), EC 1.1.1.184
   Leukotriene B4 + NADP+ ⇌ 5-Oxo-12(S)-Hydroxy-Eicosa-6E,8Z,10E,14Z-Tetraenoate + H+ + NADPH  (mitochondrion)
   Genes: DHRS4

9. Arachidonate 12-Lipoxygenase (RE3525M), EC 1.13.11.31
   2 5-Hydroxyeicosatetraenoate + Oxygen → 2 Leukotriene B4  (mitochondrion)

10. RE2563 (RE2563C)
   2-Arachidonoylglycerol + H2O ⇌ Arachidonate + Glycerol + H+  (cytoplasm)

11. Unspecific Monooxygenase (RE3286C), EC 1.14.14.1
   Arachidonate + FADH2 + Oxygen → 5,6-Epoxy-8,11,14-eicosatrienoic Acid + FAD + H2O  (cytoplasm)

12. Unspecific Monooxygenase (RE3287C), EC 1.14.14.1
   Arachidonate + FADH2 + Oxygen → 11,12-Epoxyeicosatrienoic Acid + FAD + H2O  (cytoplasm)

13. Unspecific Monooxygenase (RE3288C), EC 1.14.14.1
   Arachidonate + FADH2 + Oxygen → 8,9-Epoxyeicosatrienoic Acid + FAD + H2O  (cytoplasm)

14. Unspecific Monooxygenase (RE3289C), EC 1.14.14.1
   Arachidonate + FADH2 + Oxygen → 14,15-Epoxy-5,8,11-Eicosatrienoic Acid + FAD + H2O  (cytoplasm)

15. Arachidonate 5-Lipoxygenase (RE3033C), EC 1.13.11.34
   15S-Hydroperoxyeicosatetraenoate + Oxygen → 5(S),6(S)-Epoxy-15(S)-Hydroxy-7E,9E,11Z,13E-Eicosatetraenoic Acid Anion + Hydrogen Peroxide  (cytoplasm)

16. Microsomal Epoxide Hydrolase (RE3038C), EC 3.3.2.9
   5(S),6(S)-Epoxy-15(S)-Hydroxy-7E,9E,11Z,13E-Eicosatetraenoic Acid Anion + H2O ⇌ Lipoxin B4  (cytoplasm)
   Genes: EPHX2

17. Microsomal Epoxide Hydrolase (RE3040C), EC 3.3.2.9
   5(S),6(S)-Epoxy-15(S)-Hydroxy-7E,9E,11Z,13E-Eicosatetraenoic Acid Anion + H2O ⇌ Lipoxin A4  (cytoplasm)
   Genes: EPHX2

18. Arachidonate 5-Lipoxygenase (RE3044C), EC 1.13.11.34
   2 14,15-Dihete + Oxygen → 2 Lipoxin B4  (cytoplasm)

19. Glutathione Peroxidase (RE3520E), EC 1.11.1.9
   12-Hydroperoxyeicosa-5,8,10,14-tetraenoate ⇌ (5Z,9E,14Z)-(8Xi,11R,12S)-11,12-Epoxy-8-Hydroxyicosa-5,9,14-Trienoate  (extracellular)
   Genes: GPX5 or GPX6 or GPX7 or GPX3

20. Arachidonate 12-Lipoxygenase (RE3525R), EC 1.13.11.31
   2 5-Hydroxyeicosatetraenoate + Oxygen → 2 Leukotriene B4  (endoplasmic_reticulum)